iSMUL-20150609-smul33 (euba/BacArena): genome-scale metabolic model of an organism or community that the file does not name
File iSMUL-20150609-smul33.xml in the GitHub repository euba/BacArena.

The model has 1295 reactions, 1074 metabolites and 800 genes. Metabolites by compartment: cytosol 916, periplasm 158.

Subsystems (reactions, genes):
- transport: 258, 157
- small-molecule: 212, 132
- Exchange and demand reactions: 76, 0
- Cofactor and Prosthetic Group Biosynthesis: 74, 75
- Nucleotide Salvage Pathway: 50, 21
- Cell Envelope Biosynthesis: 44, 28
- protein-small-molecule-reaction: 42, 12
- Reactions with no subsystem: 24, 0
- Lipopolysaccharide Biosynthesis / Recycling: 16, 11
- Purine and Pyrimidine Biosynthesis: 15, 17
- tRNA Charging: 15, 15
- cob(II)yrinate a,c-diamide biosynthesis I (early cobalt insertion): 14, 12
- Tyrosine, Tryptophan, and Phenylalanine Metabolism: 14, 19
- LPS Biosynthesis: 12, 0
- cob(II)yrinate a,c-diamide biosynthesis II (late cobalt incorporation): 11, 4
- Alternate Carbon Metabolism: 11, 14
- 8-amino-7-oxononanoate biosynthesis I: 11, 9
- Histidine Metabolism: 10, 10
- Valine, Leucine, and Isoleucine Metabolism: 10, 12
- Glycerolipid Synthesis: 10, 0
- Arginine and Proline Metabolism: 9, 10
- palmitoleate biosynthesis I: 9, 12
- Glycolysis/Gluconeogenesis: 9, 9
- Threonine and Lysine Metabolism: 9, 10
- palmitate biosynthesis II (bacteria and plants): 9, 7
- Fatty Acid Synthesis: 8, 0
- Pyruvate Metabolism: 7, 16
- methylerythritol phosphate pathway: 6, 3
- Methionine Metabolism: 6, 5
- Alanine and Aspartate Metabolism: 6, 7
- Folate Metabolism: 6, 4
- CMP-pseudaminate biosynthesis: 6, 6
- Citric Acid Cycle: 6, 12
- fatty acid activation: 6, 6
- other: 5, 5
- cis-dodecenoyl biosynthesis: 5, 7
- Unassigned: 5, 20
- cis-vaccenate biosynthesis: 5, 8
- glycerol degradation to butanol: 5, 0
- Cysteine Metabolism: 5, 4
- Membrane Lipid Metabolism: 5, 5
- Anaplerotic Reactions: 5, 5
- 1,4-dihydroxy-6-naphthoate biosynthesis II: 5, 4
- tRNA charging: 5, 6
- Oxidative Phosphorylation: 5, 35
- adenosylcobalamin biosynthesis from cobyrinate a,c-diamide II: 5, 3
- CDP-diacylglycerol biosynthesis II: 4, 4
- chorismate biosynthesis from 3-dehydroquinate: 4, 2
- inosine-5'-phosphate biosynthesis I: 4, 4
- reductive TCA cycle I: 4, 8
- Glycine and Serine Metabolism: 4, 6
- 2-methylcitrate cycle I: 4, 4
- pyridoxal 5'-phosphate biosynthesis I: 4, 2
- thiazole biosynthesis II (Bacillus): 4, 2
- Glutamate Metabolism: 4, 11
- UDP-N,N'-diacetylbacillosamine biosynthesis: 3, 3
- molybdenum cofactor biosynthesis: 3, 5
- UDP-glucose biosynthesis: 3, 2
- superpathway of (KDO)2-lipid A biosynthesis: 3, 0
- asparagine biosynthesis III (tRNA-dependent): 3, 4
- NADH repair: 3, 1
- aerobic respiration (cytochrome c): 3, 20
- tetrahydrofolate biosynthesis II: 3, 2
- proline degradation: 3, 1
- ornithine biosynthesis: 3, 2
- preQ0 biosynthesis: 3, 3
- NAD biosynthesis from 2-amino-3-carboxymuconate semialdehyde: 3, 2
- Transport, Inner Membrane: 3, 1
- 6-hydroxymethyl-dihydropterin diphosphate biosynthesis I: 2, 2
- L-glutamine biosynthesis II (tRNA-dependent): 2, 3
- heme biosynthesis from uroporphyrinogen-III I (aerobic): 2, 2
- histidine biosynthesis: 2, 1
- CDP-diacylglycerol biosynthesis I: 2, 2
- urea degradation I: 2, 5
- formylTHF biosynthesis II: 2, 3
- autoinducer AI-2 biosynthesis I: 2, 0
- phosphatidylglycerol biosynthesis II (non-plastidic): 2, 2
- phosphatidylethanolamine biosynthesis I: 2, 3
- proline biosynthesis I: 2, 1
- GDP-mannose biosynthesis: 2, 3
- dTDP-L-rhamnose biosynthesis I: 2, 3
- arginine degradation IV (arginine decarboxylase/agmatine deiminase pathway): 2, 2
- tryptophan biosynthesis: 2, 4
- tetrachloroethene degradation: 2, 2
- lysine biosynthesis I: 2, 2
- isoleucine biosynthesis I (from threonine): 2, 3
- 5,6-dimethylbenzimidazole biosynthesis: 2, 0
- aminopropanol phosphate biosynthesis I: 2, 1
- 2-aminoethylphosphonate degradation I: 2, 2
- sulfate reduction I (assimilatory): 2, 2
- adenosylcobalamin biosynthesis from cobyrinate a,c-diamide I: 2, 3
- homocysteine biosynthesis: 2, 3
- valine biosynthesis: 2, 2
- glucose and xylose degradation: 2, 2
- S-methyl-5'-thioadenosine degradation I: 2, 2
- spermidine biosynthesis II: 2, 2
- pentose phosphate pathway (non-oxidative branch): 2, 2
- Inorganic Ion Transport and Metabolism: 2, 5
- Peptidoglycan Biosynthesis: 2, 0
- pyruvate fermentation to ethanol I: 1, 1
- heme biosynthesis from uroporphyrinogen-III II (anaerobic): 1, 1
- D-mannose degradation: 1, 1
- 4-amino-2-methyl-5-diphosphomethylpyrimidine biosynthesis: 1, 1
- demethylmenaquinol-6 biosynthesis II: 1, 0
- ethylene glycol degradation: 1, 1
- L-lactaldehyde degradation (aerobic): 1, 3
- ppGpp biosynthesis: 1, 1
- GDP-L-fucose biosynthesis I (from GDP-D-mannose): 1, 1
- guanylyl molybdenum cofactor biosynthesis: 1, 1
- selenocysteine biosynthesis I (bacteria): 1, 1
- coenzyme A biosynthesis: 1, 1
- CDP-abequose biosynthesis: 1, 1
- adenosine ribonucleotides de novo biosynthesis: 1, 2
- fatty acid elongation -- saturated: 1, 0
- hexaprenyl diphosphate biosynthesis: 1, 1
- tetrahydrofolate biosynthesis: 1, 1
- Carbon fixation: 1, 1
- lysine biosynthesis VI: 1, 1
- thiazole biosynthesis I (E. coli): 1, 0
- leucine biosynthesis: 1, 1
- formate reduction to 5,10-methylenetetrahydrofolate: 1, 1
- UDP-N-acetyl-D-galactosamine biosynthesis I: 1, 1
- Murein Recycling: 1, 1
- thiamin diphosphate biosynthesis II (Bacillus): 1, 1
- nitrogen fixation: 1, 6
- arsenate detoxification II (glutaredoxin): 1, 2
- incomplete reductive TCA cycle: 1, 2
- ethanol degradation IV: 1, 1
- CMP-KDO biosynthesis II (from D-arabinose 5-phosphate): 1, 1
- glycolysis II (from fructose-6P): 1, 0
- alanine biosynthesis I: 1, 0
- pentose phosphate pathway (partial): 1, 1
- folate transformations I: 1, 0
- formate oxidation to CO2: 1, 1
- UDP-N-acetyl-D-glucosamine biosynthesis I: 1, 1
- geranylgeranyl diphosphate biosynthesis: 1, 2
- hydrogen oxidation I (anaerobic): 1, 3
- homoserine biosynthesis: 1, 1
- nitrate reduction IV (dissimilatory): 1, 5
- hydrogen production III: 1, 5
- menaquinol-6 biosynthesis: 1, 1
- thiamin diphosphate biosynthesis I (E. coli): 1, 1
- NADH to dimethyl sulfoxide electron transfer: 1, 3
- succinate to cytochrome bd oxidase electron transfer: 1, 2
- Methylglyoxal Metabolism: 1, 1
- di-trans,poly-cis-undecaprenyl phosphate biosynthesis: 1, 1
- superpathway of 5-aminoimidazole ribonucleotide biosynthesis: 1, 1
- methionine biosynthesis III: 1, 1
- Pentose Phosphate Pathway: 1, 1
- arginine biosynthesis II (acetyl cycle): 1, 1
- NADH to trimethylamine N-oxide electron transfer: 1, 1
- Nitrogen Metabolism: 1, 7
- UMP biosynthesis: 1, 1
- pyrimidine deoxyribonucleotides de novo biosynthesis III: 1, 1
- inosine-5'-phosphate biosynthesis II: 1, 1
- sulfate activation for sulfonation: 1, 3
- pyruvate oxidation pathway: 1, 1
- arginine biosynthesis I (via L-ornithine): 1, 1
- Glyoxylate Metabolism: 1, 1
- colanic acid building blocks biosynthesis: 1, 2
- NAD salvage pathway II: 1, 1
- phenylalanine biosynthesis I: 1, 1
- queuosine biosynthesis: 1, 1
- LPS Biosynthesis - adphep: 1, 0
- Aminosugar Metabolism: 1, 0
- biotin biosynthesis from 8-amino-7-oxononanoate II: 1, 0

Biomass reaction Biomass reaction: 0.016354 Phosphatidylglycerol Hp specific + 0.126 CTP + 0.003 UDP-α-D-glucose + 0.582 glycine + 0.229 L-asparagine + 0.402 L-valine + 0.027907 Cardiolipin (Hpylori) + 5e-05 acetyl-CoA + 0.136 UTP + 0.281 L-arginine + 0.176 L-phenylalanine + 5e-05 NADH + 0.21 L-proline + 4e-05 NADPH + 0.09 L-histidine + 0.229 L-aspartate + 0.00215 NAD+ + 45.5608 H2O + 0.146 L-methionine + 0.035 putrescine + 45.7318 ATP + 0.25 L-glutamine + 6e-06 Biotin + 0.007 spermidine + 0.00077 coenzyme B12 + 0.203 GTP + 0.003374 Phosphatidylserine Hp specific + 6e-06 menaquinone-6 + 0.25 L-glutamate + 1e-05 FAD + 0.326 L-lysine + 6e-06 protoheme IX + 0.0247 dTTP + 0.00013 NADP+ + 0.428 L-leucine + 0.0254 dCTP + 0.488 L-alanine + 3e-06 succinyl-CoA + 0.054 L-tryptophan + 0.131 L-tyrosine + 0.0084 Lipopolysacharide Hp specific + 0.0276 Peptidoglycan subunit of Escherichia coli + 0.001 AMP + 0.205 L-serine + 0.05 5-methyl-tetrahydrofolate + 0.241 L-threonine + 6e-06 coenzyme A + 0.0247 dATP + 0.074894 Phosphatidylethanolamine Hp specific + 0.0254 dGTP + 0.087 L-cysteine + 0.276 L-isoleucine + 6e-06 thiamin diphosphate => 45.5608 H+ + 45.5608 ADP + 45.5628 phosphate + 0.7302 diphosphate